Escherichia_16 (cgj-tang/MAMBO_MCMC_run): Reactions with no subsystem (part 2 of 3)
Organism: Escherichia coli 83972
443 reactions and 313 genes.

- Glycerol-3-phosphate + CDP-1,2-dioctadec-11-enoylglycerol <-> CMP + Phosphatidylglycerophosphate dioctadec-11-enoyl in the cytosol_0. Phosphatidylglycerol synthase (n-C18:1) (EC 2.7.8.5), encoded by (fig|525281.3.peg.60) or (fig|525281.3.peg.584).
- H2O + Phosphatidylglycerophosphate dioctadec-11-enoyl -> Phosphate + H+ + Phosphatidylglycerol dioctadec-11-enoyl in the cytosol_0. phosphatidylglycerol phosphate phosphatase (n-C18:1) (EC 3.1.3.27), encoded by (fig|525281.3.peg.2491) or (fig|525281.3.peg.144).
- H2O + 2-octadecanoyl-sn-glycerol 3-phosphate <-> 2 H+ + Glycerol-3-phosphate + ocdca in the cytosol_0. Lysophospholipase L2 (2-acylglycerophosphotidate, n-C18:0) (EC 3.1.1.5), encoded by fig|525281.3.peg.4854.
- H2O + 2-hexadec-9-enoyl-sn-glycerol 3-phosphate <-> 2 H+ + Glycerol-3-phosphate + hexadecenoate in the cytosol_0. Lysophospholipase L2 (2-acylglycerophosphotidate, n-C16:1) (EC 3.1.1.5), encoded by fig|525281.3.peg.4854.
- Glycerol-3-phosphate + Menaquinone 8 -> Glycerone-phosphate + Menaquinol 8 in the cytosol_0. glycerol-3-phosphate dehydrogenase (menaquinone-8) (EC 1.1.99.5), encoded by (fig|525281.3.peg.2855) or ((fig|525281.3.peg.4050) and (fig|525281.3.peg.4049)).
- H2O + Glycerone-phosphate -> Phosphate + Glycerone in the cytosol_0. Glycerone phosphate phosphohydrolase (alkaline optimum) (EC 3.1.3.1, 3.1.3.2), encoded by fig|525281.3.peg.2529.
- Fumarate + Menaquinol 8 <-> Succinate + Menaquinone 8 in the cytosol_0. fumarate reductase (EC 1.3.99.1), encoded by ((fig|525281.3.peg.1662) or (fig|525281.3.peg.1711) or (fig|525281.3.peg.2227)) or (unknown gene and (fig|525281.3.peg.2228) and (fig|525281.3.peg.1714) and unknown gene and (fig|525281.3.peg.1713) and (fig|525281.3.peg.2229)) or (((fig|525281.3.peg.2226) or (fig|525281.3.peg.1712)) and ((fig|525281.3.peg.2227) or (fig|525281.3.peg.1662) or (fig|525281.3.peg.1711))).
- 3 Fumarate + ProtoporphyrinogenIX <-> 3 Succinate + Protoporphyrin in the cytosol_0. protoporphyrinogen oxidase (anaerobic) (EC 1.3.3.4), encoded by fig|525281.3.peg.4809.
- Fumarate + 2-Demethylmenaquinol 8 <-> Succinate + 2-Demethylmenaquinone 8 in the cytosol_0. fumarate reductase (EC 1.3.99.1), encoded by ((fig|525281.3.peg.1662) or (fig|525281.3.peg.1711) or (fig|525281.3.peg.2227)) or ((fig|525281.3.peg.2229) and unknown gene and (fig|525281.3.peg.2228) and (fig|525281.3.peg.1714) and (fig|525281.3.peg.1713) and unknown gene) or (((fig|525281.3.peg.2227) or (fig|525281.3.peg.1711) or (fig|525281.3.peg.1662)) and ((fig|525281.3.peg.2226) or (fig|525281.3.peg.1712))).
- NADH + H+ + 2-Demethylmenaquinone 8 -> NAD + 2-Demethylmenaquinol 8 in the cytosol_0. quinone reductase (EC 1.6.5.2, 1.6.5.3), encoded by fig|525281.3.peg.366.
- Glycolate + 2-Demethylmenaquinone 8 -> Glyoxalate + 2-Demethylmenaquinol 8 in the cytosol_0. Glycolate oxidase, encoded by (fig|525281.3.peg.3488) and (fig|525281.3.peg.3486) and (fig|525281.3.peg.3487).
- Glycolate + Ubiquinone-8 <-> Glyoxalate + Ubiquinol-8 in the cytosol_0. Glycolate oxidase, encoded by (fig|525281.3.peg.3487) and (fig|525281.3.peg.3486) and (fig|525281.3.peg.3488).
- S-Adenosyl-L-methionine + 2-Demethylmenaquinone 8 -> S-Adenosyl-homocysteine + H+ + Menaquinone 8 in the cytosol_0. S-adenosylmethione:2-demethylmenaquinone methyltransferase, encoded by unknown gene.
- S-Adenosyl-L-methionine + Calmodulin L-lysine <-> S-Adenosyl-homocysteine + H+ + Calmodulin N6-methyl-L-lysine in the cytosol_0. S-Adenosyl-L-methionine:calmodulin-L-lysine N6-methyltransferase (EC 2.1.1.60), encoded by fig|525281.3.peg.4040.
- S-Adenosyl-L-methionine + Phospholipid olefinic fatty acid <-> S-Adenosyl-homocysteine + H+ + Phospholipid methylene fatty acid in the cytosol_0. S Adenosyl L methionine unsaturated phospholipid methyltransferase methenylating (EC 2.1.1.16), encoded by fig|525281.3.peg.4824.
- S-Adenosyl-L-methionine + trans-Aconitate <-> S-Adenosyl-homocysteine + (E)-3-(Methoxycarbonyl)pent-2-enedioate in the cytosol_0. S adenosyl L methionine E prop 1 ene 1 2 3 tricarboxylate 2 O methyltransferase (EC 2.1.1.144), encoded by fig|525281.3.peg.1015.
- NADH + H+ + Menaquinone 8 -> NAD + Menaquinol 8 in the cytosol_0. NADH dehydrogenase (menaquinone-8 & 0 protons) (EC 1.6.5.3), encoded by fig|525281.3.peg.366.
- L-Malate + Menaquinone 8 -> Oxaloacetate + Menaquinol 8 in the cytosol_0. Malate dehydrogenase (menaquinone 8 as acceptor) (EC 1.1.99.16), encoded by fig|525281.3.peg.4019.
- Citrate <-> Acetate + Oxaloacetate in the cytosol_0. citrate oxaloacetate lyase forming acetate from the pro S carboxymethyl group of citrate (EC 4.1.3.6), encoded by (fig|525281.3.peg.2321) or (fig|525281.3.peg.2322) or (fig|525281.3.peg.2320).
- H2O + 4-Methylumbelliferyl acetate <-> Acetate + H+ + Hymecromone in the cytosol_0. 4-Methylumbelliferyl-acetate acylhydrolase (EC 3.1.1.56), encoded by fig|525281.3.peg.2427.
- L-Lactate + Menaquinone 8 -> Pyruvate + Menaquinol 8 in the cytosol_0. L-Lactate dehydrogenase (menaquinone) (EC 1.1.2.3), encoded by (fig|525281.3.peg.3062) or (fig|525281.3.peg.1564).
- CO2 + Acetyl-CoA + H+ + Reducedferredoxin <-> CoA + Pyruvate + Oxidizedferredoxin in the cytosol_0. pyruvate ferredoxin oxidoreductase (EC 1.2.7.1), encoded by fig|525281.3.peg.70.
- TPP + ALCTT <-> Pyruvate + 2-Hydroxyethyl-ThPP in the cytosol_0. 2-Acetolactate pyruvate-lyase (carboxylating) (EC 2.2.1.6), encoded by ((fig|525281.3.peg.4909) or (fig|525281.3.peg.4771) or (fig|525281.3.peg.1189) or (fig|525281.3.peg.4772) or (fig|525281.3.peg.3173)) and ((fig|525281.3.peg.3174) or (fig|525281.3.peg.1190) or (fig|525281.3.peg.4910)).
- 2-Oxobutyrate + 2-Hydroxyethyl-ThPP <-> TPP + 2-Aceto-2-hydroxybutanoate in the cytosol_0. (S)-2-Aceto-2-hydroxybutanoate pyruvate-lyase (carboxylating) (EC 2.2.1.6), encoded by ((fig|525281.3.peg.3174) or (fig|525281.3.peg.4910) or (fig|525281.3.peg.1190)) and ((fig|525281.3.peg.3173) or (fig|525281.3.peg.4772) or (fig|525281.3.peg.1189) or (fig|525281.3.peg.4771) or (fig|525281.3.peg.4909)).
- NADP + H+ + Reducedferredoxin <-> NADPH + Oxidizedferredoxin in the cytosol_0. Ferredoxin:NADP+ oxidoreductase (EC 1.18.1.2), encoded by fig|525281.3.peg.3366.
- Glycolate + Menaquinone 8 -> Glyoxalate + Menaquinol 8 in the cytosol_0. Glycolate oxidase, encoded by (fig|525281.3.peg.3487) and (fig|525281.3.peg.3486) and (fig|525281.3.peg.3488).
- H2O + 2-hexadecanoyl-sn-glycerol 3-phosphate <-> 2 H+ + Glycerol-3-phosphate + Palmitate in the cytosol_0. Lysophospholipase L2 (2-acylglycerophosphotidate, n-C16:0) (EC 3.1.1.5), encoded by fig|525281.3.peg.4854.
- Glycerol-3-phosphate + Myristoyl-ACP -> ACP + 1-tetradecanoyl-sn-glycerol 3-phosphate in the cytosol_0. glycerol-3-phosphate acyltransferase (C14:0) (EC 2.3.1.15), encoded by fig|525281.3.peg.1857.
- H+ + Myristoyl-CoA + 1-tetradecanoyl-sn-glycerol 3-phosphate -> CoA + 1,2-ditetradecanoyl-sn-glycerol 3-phosphate in the cytosol_0. myristoyl-1-acylglycerol-3-phosphate O-acyltransferase (EC 2.3.1.51), encoded by fig|525281.3.peg.1060.
- CTP + 1,2-ditetradecanoyl-sn-glycerol 3-phosphate <-> PPi + H+ + CDP-1,2-ditetradecanoylglycerol in the cytosol_0. CDP-diacylglycerol synthetase (n-C14:0) (EC 2.7.7.41), encoded by (fig|525281.3.peg.1087) or (fig|525281.3.peg.59).
- L-Serine + CDP-1,2-ditetradecanoylglycerol -> CMP + 2 H+ + phosphatidylserine ditetradecanoyl in the cytosol_0. Phosphatidylserine syntase (n-C14:0) (EC 2.7.8.8), encoded by fig|525281.3.peg.4360.
- 2 H+ + phosphatidylserine ditetradecanoyl <-> CO2 + phosphatidylethanolamine ditetradecanoyl in the cytosol_0. Phosphatidylserine decarboxylase (n-C14:0) (EC 4.1.1.65), encoded by fig|525281.3.peg.1707.
- H2O + CDP-1,2-ditetradecanoylglycerol -> CMP + H+ + 1,2-ditetradecanoyl-sn-glycerol 3-phosphate in the cytosol_0. CDP-Diacylglycerol pyrophostatase (n-C14:0) (EC 3.6.1.26), encoded by fig|525281.3.peg.3372.
- ATP + 1,2-Diacyl-sn-glycerol ditetradecanoyl <-> ADP + 1,2-ditetradecanoyl-sn-glycerol 3-phosphate in the cytosol_0. diacylglycerol kinase (n-C14:0) (EC 2.7.1.107), encoded by fig|525281.3.peg.1856.
- Glycerol-3-phosphate + CDP-1,2-ditetradecanoylglycerol <-> CMP + Phosphatidylglycerophosphate ditetradecanoyl in the cytosol_0. Phosphatidylglycerol synthase (n-C14:0) (EC 2.7.8.5), encoded by (fig|525281.3.peg.60) or (fig|525281.3.peg.584).
- H2O + Phosphatidylglycerophosphate ditetradecanoyl -> Phosphate + H+ + Phosphatidylglycerol ditetradecanoyl in the cytosol_0. phosphatidylglycerol phosphate phosphatase (n-C14:0) (EC 3.1.3.27), encoded by (fig|525281.3.peg.2491) or (fig|525281.3.peg.144).
- H2O + 1-tetradecanoyl-sn-glycerol 3-phosphate <-> H+ + Glycerol-3-phosphate + Myristic acid in the cytosol_0. Lysophospholipase L1 (2-acylglycerophosphotidate, n-C14:0) (periplasm) (EC 3.1.1.5), encoded by fig|525281.3.peg.4854.
- 2 H+ + Glycerol-3-phosphate + Octadecenoyl-ACP -> ACP + 1-octadec-11-enoyl-sn-glycerol 3-phosphate in the cytosol_0. glycerol-3-phosphate acyltransferase (C18:1) (EC 2.3.1.15), encoded by fig|525281.3.peg.1857.
- H+ + Octadecenoyl-ACP + 1-octadec-11-enoyl-sn-glycerol 3-phosphate -> ACP + 1,2-dioctadec-11-enoyl-sn-glycerol 3-phosphate in the cytosol_0. 1-octadec-7-enoyl-sn-glycerol 3-phosphate O-acyltransferase (n-C18:1) (EC 2.3.1.51), encoded by fig|525281.3.peg.1060.
- ATP + 1,2-Diacyl-sn-glycerol dioctadec-11-enoyl <-> ADP + 1,2-dioctadec-11-enoyl-sn-glycerol 3-phosphate in the cytosol_0. diacylglycerol kinase (n-C18:1) (EC 2.7.1.107), encoded by fig|525281.3.peg.1856.
- CTP + 1,2-dioctadec-11-enoyl-sn-glycerol 3-phosphate <-> PPi + H+ + CDP-1,2-dioctadec-11-enoylglycerol in the cytosol_0. CDP-diacylglycerol synthetase (n-C18:1) (EC 2.7.7.41), encoded by (fig|525281.3.peg.1087) or (fig|525281.3.peg.59).
- H2O + CDP-1,2-dioctadec-11-enoylglycerol -> CMP + H+ + 1,2-dioctadec-11-enoyl-sn-glycerol 3-phosphate in the cytosol_0. CDP-Diacylglycerol pyrophostatase (n-C18:1) (EC 3.6.1.26), encoded by fig|525281.3.peg.3372.
- L-Serine + CDP-1,2-dioctadec-11-enoylglycerol -> CMP + 2 H+ + phosphatidylserine dioctadec-11-enoyl in the cytosol_0. Phosphatidylserine syntase (n-C18:1) (EC 2.7.8.8), encoded by fig|525281.3.peg.4360.
- 2 H+ + phosphatidylserine dioctadec-11-enoyl <-> CO2 + phosphatidylethanolamine dioctadec-11-enoyl in the cytosol_0. Phosphatidylserine decarboxylase (n-C18:1) (EC 4.1.1.65), encoded by fig|525281.3.peg.1707.
- Glycerol-3-phosphate + CDP-1,2-ditetradec-7-enoylglycerol <-> CMP + Phosphatidylglycerophosphate ditetradec-7-enoyl in the cytosol_0. Phosphatidylglycerol synthase (n-C14:1) (EC 2.7.8.5), encoded by (fig|525281.3.peg.584) or (fig|525281.3.peg.60).
- H2O + Phosphatidylglycerophosphate ditetradec-7-enoyl -> Phosphate + H+ + Phosphatidylglycerol ditetradec-7-enoyl in the cytosol_0. phosphatidylglycerol phosphate phosphatase (n-C14:1) (EC 3.1.3.27), encoded by (fig|525281.3.peg.2491) or (fig|525281.3.peg.144).
- H2O + 2-tetradecanoyl-sn-glycerol 3-phosphate <-> 2 H+ + Glycerol-3-phosphate + Myristic acid in the cytosol_0. Lysophospholipase L2 (2-acylglycerophosphotidate, n-C14:0) (EC 3.1.1.5), encoded by fig|525281.3.peg.4854.
- 2 H+ + Glycerol-3-phosphate + Tetradecenoyl-ACP -> ACP + 1-tetradec-7-enoyl-sn-glycerol 3-phosphate in the cytosol_0. glycerol-3-phosphate acyltransferase (C14:1) (EC 2.3.1.15), encoded by fig|525281.3.peg.1857.
- H2O + 1-tetradec-7-enoyl-sn-glycerol 3-phosphate -> 2 H+ + Glycerol-3-phosphate + tetradecenoate in the cytosol_0. Lysophospholipase L1 (2-acylglycerophosphotidate, n-C14:1) (periplasm) (EC 3.1.1.5), encoded by fig|525281.3.peg.4854.
- H+ + Glycerol-3-phosphate + Palmitoyl-CoA -> CoA + 1-hexadecanoyl-sn-glycerol 3-phosphate in the cytosol_0. glycerol 3 phosphate acyl coa acyltransferase 16 0 (EC 2.3.1.15), encoded by fig|525281.3.peg.1857.
- H+ + Palmitoyl-ACP + 1-hexadecanoyl-sn-glycerol 3-phosphate -> ACP + 1,2-dihexadecanoyl-sn-glycerol 3-phosphate in the cytosol_0. 1-hexadecanoyl-sn-glycerol 3-phosphate O-acyltransferase (n-C16:0) (EC 2.3.1.51), encoded by fig|525281.3.peg.1060.
- ATP + 1,2-Diacyl-sn-glycerol dihexadecanoyl <-> ADP + 1,2-dihexadecanoyl-sn-glycerol 3-phosphate in the cytosol_0. diacylglycerol kinase (n-C16:0) (EC 2.7.1.107), encoded by fig|525281.3.peg.1856.
- CTP + 1,2-dihexadecanoyl-sn-glycerol 3-phosphate <-> PPi + H+ + CDP-1,2-dihexadecanoylglycerol in the cytosol_0. CDP-diacylglycerol synthetase (n-C16:0) (EC 2.7.7.41), encoded by (fig|525281.3.peg.1087) or (fig|525281.3.peg.59).
- H2O + CDP-1,2-dihexadecanoylglycerol -> CMP + H+ + 1,2-dihexadecanoyl-sn-glycerol 3-phosphate in the cytosol_0. CDP-Diacylglycerol pyrophostatase (n-C16:0) (EC 3.6.1.26), encoded by fig|525281.3.peg.3372.
- L-Serine + CDP-1,2-dihexadecanoylglycerol -> CMP + 2 H+ + phosphatidylserine dihexadecanoyl in the cytosol_0. Phosphatidylserine syntase (n-C16:0) (EC 2.7.8.8), encoded by fig|525281.3.peg.4360.
- 2 H+ + phosphatidylserine dihexadecanoyl <-> CO2 + phosphatidylethanolamine dihexadecanoyl in the cytosol_0. Phosphatidylserine decarboxylase (n-C16:0) (EC 4.1.1.65), encoded by fig|525281.3.peg.1707.
- Palmitoyl-CoA + 1-hexadecanoyl-sn-glycerol 3-phosphate -> CoA + 1,2-dihexadecanoyl-sn-glycerol 3-phosphate in the cytosol_0. palmitoyl-1-acylglycerol-3-phosphate O-acyltransferase (EC 2.3.1.51), encoded by fig|525281.3.peg.1060.
- 2 H+ + Glycerol-3-phosphate + Hexadecenoyl-ACP -> ACP + 1-hexadec-9-enoyl-sn-glycerol 3-phosphate in the cytosol_0. glycerol-3-phosphate acyltransferase (C16:1) (EC 2.3.1.15), encoded by fig|525281.3.peg.1857.
- H+ + Hexadecenoyl-ACP + 1-hexadec-9-enoyl-sn-glycerol 3-phosphate -> ACP + 1,2-dihexadec-9-enoyl-sn-glycerol 3-phosphate in the cytosol_0. 1-hexadec-7-enoyl-sn-glycerol 3-phosphate O-acyltransferase (n-C16:1) (EC 2.3.1.51), encoded by fig|525281.3.peg.1060.
- CTP + 1,2-dihexadec-9-enoyl-sn-glycerol 3-phosphate <-> PPi + H+ + CDP-1,2-dihexadec-9-enoylglycerol in the cytosol_0. CDP-diacylglycerol synthetase (n-C16:1) (EC 2.7.7.41), encoded by (fig|525281.3.peg.1087) or (fig|525281.3.peg.59).
- L-Serine + CDP-1,2-dihexadec-9-enoylglycerol -> CMP + 2 H+ + phosphatidylserine dihexadec-9-enoyl in the cytosol_0. Phosphatidylserine syntase (n-C16:1) (EC 2.7.8.8), encoded by fig|525281.3.peg.4360.
- 2 H+ + phosphatidylserine dihexadec-9-enoyl <-> CO2 + phosphatidylethanolamine dihexadec-9enoyl in the cytosol_0. Phosphatidylserine decarboxylase (n-C16:1) (EC 4.1.1.65), encoded by fig|525281.3.peg.1707.
- H2O + CDP-1,2-dihexadec-9-enoylglycerol -> CMP + H+ + 1,2-dihexadec-9-enoyl-sn-glycerol 3-phosphate in the cytosol_0. CDP-Diacylglycerol pyrophostatase (n-C16:1) (EC 3.6.1.26), encoded by fig|525281.3.peg.3372.
- ATP + 1,2-Diacyl-sn-glycerol dihexadec-9-enoyl <-> ADP + 1,2-dihexadec-9-enoyl-sn-glycerol 3-phosphate in the cytosol_0. diacylglycerol kinase (n-C16:1) (EC 2.7.1.107), encoded by fig|525281.3.peg.1856.
- Glycerol-3-phosphate + CDP-1,2-dihexadec-9-enoylglycerol <-> CMP + Phosphatidylglycerophosphate dihexadec-9-enoyl in the cytosol_0. Phosphatidylglycerol synthase (n-C16:1) (EC 2.7.8.5), encoded by (fig|525281.3.peg.584) or (fig|525281.3.peg.60).
- H2O + Phosphatidylglycerophosphate dihexadec-9-enoyl -> Phosphate + H+ + Phosphatidylglycerol dihexadec-9-enoyl in the cytosol_0. phosphatidylglycerol phosphate phosphatase (n-C16:1) (EC 3.1.3.27), encoded by (fig|525281.3.peg.2491) or (fig|525281.3.peg.144).
- H2O + 1-hexadec-9-enoyl-sn-glycerol 3-phosphate <-> 2 H+ + Glycerol-3-phosphate + hexadecenoate in the cytosol_0. Lysophospholipase L1 (2-acylglycerophosphotidate, n-C16:1) (periplasm) (EC 3.1.1.5), encoded by fig|525281.3.peg.4854.
- 2 H+ + Glycerol-3-phosphate + Palmitoyl-ACP -> ACP + 1-hexadecanoyl-sn-glycerol 3-phosphate in the cytosol_0. glycerol-3-phosphate acyltransferase (C16:0) (EC 2.3.1.15), encoded by fig|525281.3.peg.1857.
- H2O + 1-Acyl-sn-glycero-3-phosphoethanolamine hexadec-9-enoyl <-> H+ + Glycerophosphoethanolamine + hexadecenoate in the cytosol_0. Lysophospholipase L1 (2-acylglycerophosphoethanolamine, n-C16:1) (periplasm) (EC 3.1.1.5), encoded by fig|525281.3.peg.4854.
- H2O + 2-Acyl-sn-glycero-3-phosphoethanolamine dodecanoyl <-> H+ + Glycerophosphoethanolamine + ddca in the cytosol_0. Lysophospholipase L2 (2-acylglycerophosphoethanolamine, n-C12:0) (EC 3.1.1.5), encoded by fig|525281.3.peg.4854.
- H2O + L-2-Lysophosphatidylethanolamine <-> H+ + Glycerophosphoethanolamine + octadecenoate in the cytosol_0. Lysophospholipase L1 (2-acylglycerophosphoethanolamine, n-C18:1) (periplasm) (EC 3.1.1.5), encoded by fig|525281.3.peg.4854.
- H2O + 2-Acyl-sn-glycero-3-phosphoethanolamine (n-C16:0) <-> H+ + Palmitate + Glycerophosphoethanolamine in the cytosol_0. Lysophospholipase L2 (2-acylglycerophosphoethanolamine, n-C16:0) (EC 3.1.1.5), encoded by fig|525281.3.peg.4854.
- H2O + 1-Acyl-sn-glycero-3-phosphoglycerol hexadecanoyl <-> H+ + Palmitate + Glycerophosphoglycerol in the cytosol_0. Lysophospholipase L1 (2-acylglycerophosphoglycerol, n-C16:0) (periplasm) (EC 3.1.1.5), encoded by fig|525281.3.peg.4854.
- H2O + 2-Acyl-sn-glycero-3-phosphoglycerol hexadecanoyl <-> H+ + Palmitate + Glycerophosphoglycerol in the cytosol_0. Lysophospholipase L2 (2-acylglycerophosphoglycerol, n-C16:0) (EC 3.1.1.5), encoded by fig|525281.3.peg.4854.
- H2O + 1-Acyl-sn-glycero-3-phosphoethanolamine hexadecanoyl <-> H+ + Palmitate + Glycerophosphoethanolamine in the cytosol_0. Lysophospholipase L1 (2-acylglycerophosphoethanolamine, n-C16:0) (periplasm) (EC 3.1.1.5), encoded by fig|525281.3.peg.4854.
- H2O + 2-Acyl-sn-glycero-3-phosphoethanolamine octadec-11-enoyl <-> H+ + Glycerophosphoethanolamine + octadecenoate in the cytosol_0. Lysophospholipase L2 (2-acylglycerophosphoethanolamine, n-C18:1) (EC 3.1.1.5), encoded by fig|525281.3.peg.4854.
- H2O + 2-Acyl-sn-glycero-3-phosphoethanolamine tetradecanoyl <-> H+ + Glycerophosphoethanolamine + Myristic acid in the cytosol_0. Lysophospholipase L2 (2-acylglycerophosphoethanolamine, n-C14:0) (EC 3.1.1.5), encoded by fig|525281.3.peg.4854.
- H2O + 2-Acyl-sn-glycero-3-phosphoethanolamine (n-C18:0) <-> H+ + Glycerophosphoethanolamine + ocdca in the cytosol_0. Lysophospholipase L2 (2-acylglycerophosphoethanolamine, n-C18:0) (EC 3.1.1.5), encoded by fig|525281.3.peg.4854.
- H2O + 1-Acyl-sn-glycero-3-phosphoethanolamine tetradecanoyl <-> H+ + Glycerophosphoethanolamine + Myristic acid in the cytosol_0. Lysophospholipase L1 (2-acylglycerophosphoethanolamine, n-C14:0) (periplasm) (EC 3.1.1.5), encoded by fig|525281.3.peg.4854.
- H2O + 1-Acyl-sn-glycero-3-phosphoethanolamine dodecanoyl <-> H+ + Glycerophosphoethanolamine + ddca in the cytosol_0. Lysophospholipase L1 (2-acylglycerophosphoethanolamine, n-C12:0) (periplasm) (EC 3.1.1.5), encoded by fig|525281.3.peg.4854.
- H2O + 1-Acyl-sn-glycero-3-phosphoethanolamine tetradec-7-enoyl <-> H+ + Glycerophosphoethanolamine + tetradecenoate in the cytosol_0. Lysophospholipase L1 (2-acylglycerophosphoethanolamine, n-C14:1) (periplasm) (EC 3.1.1.5), encoded by fig|525281.3.peg.4854.
- H2O + 2-Acyl-sn-glycero-3-phosphoethanolamine hexadec-9-enoyl <-> H+ + Glycerophosphoethanolamine + hexadecenoate in the cytosol_0. Lysophospholipase L2 (2-acylglycerophosphoethanolamine, n-C16:1) (EC 3.1.1.5), encoded by fig|525281.3.peg.4854.
- H2O + 1-Acyl-sn-glycero-3-phosphoglycerol hexadec-9-enoyl <-> H+ + Glycerophosphoglycerol + hexadecenoate in the cytosol_0. Lysophospholipase L1 (2-acylglycerophosphoglycerol, n-C16:1) (periplasm) (EC 3.1.1.5), encoded by fig|525281.3.peg.4854.
- H2O + Glycerophosphoglycerol -> H+ + Glycerol-3-phosphate + Glycerol in the cytosol_0. Glycerophosphodiester phosphodiesterase (Glycerophosphoglycerol) (EC 3.1.4.46), encoded by (fig|525281.3.peg.2889) or (fig|525281.3.peg.4047).
- H2O + 2-Acyl-sn-glycero-3-phosphoglycerol dodecanoyl <-> H+ + ddca + Glycerophosphoglycerol in the cytosol_0. Lysophospholipase L2 (2-acylglycerophosphoglycerol, n-C12:0) (EC 3.1.1.5), encoded by fig|525281.3.peg.4854.
- H2O + 1-Acyl-sn-glycero-3-phosphoglycerol dodecanoyl <-> H+ + ddca + Glycerophosphoglycerol in the cytosol_0. Lysophospholipase L1 (2-acylglycerophosphoglycerol, n-C12:0) (periplasm) (EC 3.1.1.5), encoded by fig|525281.3.peg.4854.
- H2O + 1-Acyl-sn-glycero-3-phosphoglycerol octadecanoyl <-> H+ + ocdca + Glycerophosphoglycerol in the cytosol_0. Lysophospholipase L1 (2-acylglycerophosphoglycerol, n-C18:0) (periplasm) (EC 3.1.1.5), encoded by fig|525281.3.peg.4854.
- H2O + 2-Acyl-sn-glycero-3-phosphoglycerol octadecanoyl <-> H+ + ocdca + Glycerophosphoglycerol in the cytosol_0. Lysophospholipase L2 (2-acylglycerophosphoglycerol, n-C18:0) (EC 3.1.1.5), encoded by fig|525281.3.peg.4854.
- H2O + 1-Acyl-sn-glycero-3-phosphoglycerol tetradec-7-enoyl <-> H+ + Glycerophosphoglycerol + tetradecenoate in the cytosol_0. Lysophospholipase L1 (2-acylglycerophosphoglycerol, n-C14:1) (periplasm) (EC 3.1.1.5), encoded by fig|525281.3.peg.4854.
- H2O + 2-Acyl-sn-glycero-3-phosphoglycerol tetradecanoyl <-> H+ + Glycerophosphoglycerol + Myristic acid in the cytosol_0. Lysophospholipase L2 (2-acylglycerophosphoglycerol, n-C14:0) (EC 3.1.1.5), encoded by fig|525281.3.peg.4854.
- H2O + 2-Acyl-sn-glycero-3-phosphoglycerol octadec-11-enoyl <-> H+ + Glycerophosphoglycerol + octadecenoate in the cytosol_0. Lysophospholipase L2 (2-acylglycerophosphoglycerol, n-C18:1) (EC 3.1.1.5), encoded by fig|525281.3.peg.4854.
- H2O + 1-Acyl-sn-glycero-3-phosphoglycerol tetradecanoyl <-> H+ + Glycerophosphoglycerol + Myristic acid in the cytosol_0. Lysophospholipase L1 (2-acylglycerophosphoglycerol, n-C14:0) (periplasm) (EC 3.1.1.5), encoded by fig|525281.3.peg.4854.
- H2O + 1-Acyl-sn-glycero-3-phosphoglycerol octadec-11-enoyl <-> H+ + Glycerophosphoglycerol + octadecenoate in the cytosol_0. Lysophospholipase L1 (2-acylglycerophosphoglycerol, n-C18:1) (periplasm) (EC 3.1.1.5), encoded by fig|525281.3.peg.4854.
- H2O + 2-Acyl-sn-glycero-3-phosphoglycerol hexadec-9-enoyl <-> H+ + Glycerophosphoglycerol + hexadecenoate in the cytosol_0. Lysophospholipase L2 (2-acylglycerophosphoglycerol, n-C16:1) (EC 3.1.1.5), encoded by fig|525281.3.peg.4854.
- ATP + CoA + hexadecenoate -> PPi + AMP + Hexadecenoyl-CoA in the cytosol_0. fatty-acid--CoA ligase (hexadecenoate), peroxisomal, encoded by fig|525281.3.peg.693.
- ATP + CoA + octadecenoate -> PPi + AMP + Octadecenoyl-CoA in the cytosol_0. fatty-acid--CoA ligase (octadecenoate), encoded by fig|525281.3.peg.693.
- H+ + Tetradecenoyl-ACP + 1-tetradec-7-enoyl-sn-glycerol 3-phosphate -> ACP + 1,2-ditetradec-7-enoyl-sn-glycerol 3-phosphate in the cytosol_0. 1-tetradec-7-enoyl-sn-glycerol 3-phosphate O-acyltransferase (n-C14:1) (EC 2.3.1.51), encoded by fig|525281.3.peg.1060.
- ATP + 1,2-Diacyl-sn-glycerol ditetradec-7-enoyl <-> ADP + 1,2-ditetradec-7-enoyl-sn-glycerol 3-phosphate in the cytosol_0. diacylglycerol kinase (n-C14:1) (EC 2.7.1.107), encoded by fig|525281.3.peg.1856.
- CTP + 1,2-ditetradec-7-enoyl-sn-glycerol 3-phosphate <-> PPi + H+ + CDP-1,2-ditetradec-7-enoylglycerol in the cytosol_0. CDP-diacylglycerol synthetase (n-C14:1) (EC 2.7.7.41), encoded by (fig|525281.3.peg.59) or (fig|525281.3.peg.1087).
- H2O + CDP-1,2-ditetradec-7-enoylglycerol -> CMP + H+ + 1,2-ditetradec-7-enoyl-sn-glycerol 3-phosphate in the cytosol_0. CDP-Diacylglycerol pyrophostatase (n-C14:1) (EC 3.6.1.26), encoded by fig|525281.3.peg.3372.
- L-Serine + CDP-1,2-ditetradec-7-enoylglycerol -> CMP + 2 H+ + phosphatidylserine ditetradec-7-enoyl in the cytosol_0. Phosphatidylserine syntase (n-C14:1) (EC 2.7.8.8), encoded by fig|525281.3.peg.4360.
- 2 H+ + phosphatidylserine ditetradec-7-enoyl <-> CO2 + phosphatidylethanolamine ditetradec-7-enoyl in the cytosol_0. Phosphatidylserine decarboxylase (n-C14:1) (EC 4.1.1.65), encoded by fig|525281.3.peg.1707.
- 2 H+ + Octadecanoyl-ACP + 1-octadecanoyl-sn-glycerol 3-phosphate -> ACP + 1,2-dioctadecanoyl-sn-glycerol 3-phosphate in the cytosol_0. 1-octadecanoyl-sn-glycerol 3-phosphate O-acyltransferase (n-C18:0) (EC 2.3.1.51), encoded by fig|525281.3.peg.1060.
- Malonyl-acyl-carrierprotein- + 7-methyl-octanoyl-ACP -> CO2 + ACP + 9-methyl-3-oxo-decanoyl-ACP in the cytosol_0. 7-methyl-octanoyl-ACP:malonyl-[acyl-carrier-protein] C-acyltransferase (decarboxylating) (EC 2.3.1.0), encoded by (fig|525281.3.peg.381) and (fig|525281.3.peg.385).
- NADPH + H+ + 9-methyl-3-oxo-decanoyl-ACP <-> NADP + 9-methyl-3-hydroxy-decanoyl-ACP in the cytosol_0. 9-methyl-3-oxo-decanoyl-ACP:NADP+ oxidoreductase (EC 1.1.1.0), encoded by (fig|525281.3.peg.1658) or (fig|525281.3.peg.383).
- 9-methyl-3-hydroxy-decanoyl-ACP -> H2O + 9-methyl-trans-dec-2-enoyl-ACP in the cytosol_0. 9-methyl-3-hydroxy-decanoyl-ACP hydro-lyase (EC 4.2.1.0), encoded by unknown gene.
- NADH + H+ + 9-methyl-trans-dec-2-enoyl-ACP -> NAD + 9-methyl-decanoyl-ACP in the cytosol_0. 9-methyl-trans-dec-2-enoyl-ACP:NAD+ oxidoreductase (A-specific) (EC 1.3.1.0), encoded by fig|525281.3.peg.132.
- Malonyl-acyl-carrierprotein- + 9-methyl-decanoyl-ACP -> CO2 + ACP + 11-methyl-3-oxo-dodecanoyl-ACP in the cytosol_0. 9-methyl-decanoyl-ACP:malonyl-[acyl-carrier-protein] C-acyltransferase (decarboxylating) (EC 2.3.1.0), encoded by (fig|525281.3.peg.381) and (fig|525281.3.peg.385).
- NADPH + H+ + 11-methyl-3-oxo-dodecanoyl-ACP <-> NADP + 11-methyl-3-hydroxy-dodecanoyl-ACP in the cytosol_0. 11-methyl-3-oxo-dodecanoyl-ACP:NADP+ oxidoreductase (EC 1.1.1.0), encoded by (fig|525281.3.peg.383) or (fig|525281.3.peg.1658).
- 11-methyl-3-hydroxy-dodecanoyl-ACP -> H2O + 11-methyl-trans-dodec-2-enoyl-ACP in the cytosol_0. 11-methyl-3-hydroxy-dodecanoyl-ACP hydro-lyase (EC 4.2.1.0), encoded by unknown gene.
- NADH + H+ + 11-methyl-trans-dodec-2-enoyl-ACP -> NAD + 11-methyl-dodecanoyl-ACP in the cytosol_0. 11-methyl-trans-dodec-2-enoyl-ACP:NAD+ oxidoreductase (A-specific) (EC 1.3.1.0), encoded by fig|525281.3.peg.132.
- Malonyl-acyl-carrierprotein- + 11-methyl-dodecanoyl-ACP -> CO2 + ACP + 13-methyl-3-oxo-tetra-decanoyl-ACP in the cytosol_0. 11-methyl-dodecanoyl-ACP:malonyl-[acyl-carrier-protein] C-acyltransferase (decarboxylating) (EC 2.3.1.0), encoded by (fig|525281.3.peg.381) and (fig|525281.3.peg.385).
- NADPH + H+ + 13-methyl-3-oxo-tetra-decanoyl-ACP <-> NADP + 13-methyl-3-hydroxy-tetra-decanoyl-ACP in the cytosol_0. 13-methyl-3-oxo-tetra-decanoyl-ACP:NADP+ oxidoreductase (EC 1.1.1.0), encoded by (fig|525281.3.peg.1658) or (fig|525281.3.peg.383).
- 13-methyl-3-hydroxy-tetra-decanoyl-ACP -> H2O + 13-methyl-trans-tetra-dec-2-enoyl-ACP in the cytosol_0. 13-methyl-3-hydroxy-tetra-decanoyl-ACP hydro-lyase (EC 4.2.1.0), encoded by unknown gene.
- NADH + H+ + 13-methyl-trans-tetra-dec-2-enoyl-ACP -> NAD + 13-methyl-tetra-decanoyl-ACP in the cytosol_0. 13-methyl-trans-tetra-dec-2-enoyl-ACP:NAD+ oxidoreductase (A-specific) (EC 1.3.1.0), encoded by fig|525281.3.peg.132.
- Malonyl-acyl-carrierprotein- + 13-methyl-tetra-decanoyl-ACP -> CO2 + ACP + 15-methyl-3-oxo-hexa-decanoyl-ACP in the cytosol_0. 13-methyl-tetra-decanoyl-ACP:malonyl-[acyl-carrier-protein] C-acyltransferase (decarboxylating) (EC 2.3.1.0), encoded by (fig|525281.3.peg.385) and (fig|525281.3.peg.381).
- NADPH + H+ + 15-methyl-3-oxo-hexa-decanoyl-ACP <-> NADP + 15-methyl-3-hydroxy-hexa-decanoyl-ACP in the cytosol_0. 15-methyl-3-oxo-hexa-decanoyl-ACP:NADP+ oxidoreductase (EC 1.1.1.0), encoded by (fig|525281.3.peg.383) or (fig|525281.3.peg.1658).
- 15-methyl-3-hydroxy-hexa-decanoyl-ACP -> H2O + 15-methyl-trans-hexa-dec-2-enoyl-ACP in the cytosol_0. 15-methyl-3-hydroxy-hexa-decanoyl-ACP hydro-lyase (EC 4.2.1.0), encoded by unknown gene.
- NADH + H+ + 15-methyl-trans-hexa-dec-2-enoyl-ACP -> NAD + 15-methyl-hexa-decanoyl-ACP in the cytosol_0. 15-methyl-trans-hexa-dec-2-enoyl-ACP:NAD+ oxidoreductase (A-specific) (EC 1.3.1.0), encoded by fig|525281.3.peg.132.
- Malonyl-acyl-carrierprotein- + 6-methyl-octanoyl-ACP -> CO2 + ACP + 8-methyl-3-oxo-decanoyl-ACP in the cytosol_0. 6-methyl-octanoyl-ACP:malonyl-[acyl-carrier-protein] C-acyltransferase (decarboxylating) (EC 2.3.1.0), encoded by (fig|525281.3.peg.385) and (fig|525281.3.peg.381).
- NADPH + H+ + 8-methyl-3-oxo-decanoyl-ACP <-> NADP + 8-methyl-3-hydroxy-decanoyl-ACP in the cytosol_0. 8-methyl-3-oxo-decanoyl-ACP:NADP+ oxidoreductase (EC 1.1.1.0), encoded by (fig|525281.3.peg.1658) or (fig|525281.3.peg.383).
- 8-methyl-3-hydroxy-decanoyl-ACP -> H2O + 8-methyl-trans-dec-2-enoyl-ACP in the cytosol_0. 8-methyl-3-hydroxy-decanoyl-ACP hydro-lyase (EC 4.2.1.0), encoded by unknown gene.
- NADH + H+ + 8-methyl-trans-dec-2-enoyl-ACP -> NAD + 8-methyl-decanoyl-ACP in the cytosol_0. 8-methyl-trans-dec-2-enoyl-ACP:NAD+ oxidoreductase (A-specific) (EC 1.3.1.0), encoded by fig|525281.3.peg.132.
- Malonyl-acyl-carrierprotein- + 8-methyl-decanoyl-ACP -> CO2 + ACP + 10-methyl-3-oxo-dodecanoyl-ACP in the cytosol_0. 8-methyl-decanoyl-ACP:malonyl-[acyl-carrier-protein] C-acyltransferase (decarboxylating) (EC 2.3.1.0), encoded by (fig|525281.3.peg.381) and (fig|525281.3.peg.385).
- NADPH + H+ + 10-methyl-3-oxo-dodecanoyl-ACP <-> NADP + 10-methyl-3-hydroxy-dodecanoyl-ACP in the cytosol_0. 10-methyl-3-oxo-dodecanoyl-ACP:NADP+ oxidoreductase (EC 1.1.1.0), encoded by (fig|525281.3.peg.1658) or (fig|525281.3.peg.383).
- 10-methyl-3-hydroxy-dodecanoyl-ACP -> H2O + 10-methyl-trans-dodec-2-enoyl-ACP in the cytosol_0. 10-methyl-3-hydroxy-dodecanoyl-ACP hydro-lyase (EC 4.2.1.0), encoded by unknown gene.
- NADH + H+ + 10-methyl-trans-dodec-2-enoyl-ACP -> NAD + 10-methyl-dodecanoyl-ACP in the cytosol_0. 10-methyl-trans-dodec-2-enoyl-ACP:NAD+ oxidoreductase (A-specific) (EC 1.3.1.0), encoded by fig|525281.3.peg.132.
- Malonyl-acyl-carrierprotein- + 10-methyl-dodecanoyl-ACP -> CO2 + ACP + 12-methyl-3-oxo-tetra-decanoyl-ACP in the cytosol_0. 10-methyl-dodecanoyl-ACP:malonyl-[acyl-carrier-protein] C-acyltransferase (decarboxylating) (EC 2.3.1.0), encoded by (fig|525281.3.peg.381) and (fig|525281.3.peg.385).
- NADPH + H+ + 12-methyl-3-oxo-tetra-decanoyl-ACP <-> NADP + 12-methyl-3-hydroxy-tetra-decanoyl-ACP in the cytosol_0. 12-methyl-3-oxo-tetra-decanoyl-ACP:NADP+ oxidoreductase (EC 1.1.1.0), encoded by (fig|525281.3.peg.1658) or (fig|525281.3.peg.383).
- 12-methyl-3-hydroxy-tetra-decanoyl-ACP -> H2O + 12-methyl-trans-tetra-dec-2-enoyl-ACP in the cytosol_0. 12-methyl-3-hydroxy-tetra-decanoyl-ACP hydro-lyase (EC 4.2.1.0), encoded by unknown gene.
- NADH + H+ + 12-methyl-trans-tetra-dec-2-enoyl-ACP -> NAD + 12-methyl-tetra-decanoyl-ACP in the cytosol_0. 12-methyl-trans-tetra-dec-2-enoyl-ACP:NAD+ oxidoreductase (A-specific) (EC 1.3.1.0), encoded by fig|525281.3.peg.132.
- Malonyl-acyl-carrierprotein- + 12-methyl-tetra-decanoyl-ACP -> CO2 + ACP + 14-methyl-3-oxo-hexa-decanoyl-ACP in the cytosol_0. 12-methyl-tetra-decanoyl-ACP:malonyl-[acyl-carrier-protein] C-acyltransferase (decarboxylating) (EC 2.3.1.0), encoded by (fig|525281.3.peg.381) and (fig|525281.3.peg.385).
- NADPH + H+ + 14-methyl-3-oxo-hexa-decanoyl-ACP <-> NADP + 14-methyl-3-hydroxy-hexa-decanoyl-ACP in the cytosol_0. 14-methyl-3-oxo-hexa-decanoyl-ACP:NADP+ oxidoreductase (EC 1.1.1.0), encoded by (fig|525281.3.peg.1658) or (fig|525281.3.peg.383).
- 14-methyl-3-hydroxy-hexa-decanoyl-ACP -> H2O + 14-methyl-trans-hexa-dec-2-enoyl-ACP in the cytosol_0. 14-methyl-3-hydroxy-hexa-decanoyl-ACP hydro-lyase (EC 4.2.1.0), encoded by unknown gene.
- NADH + H+ + 14-methyl-trans-hexa-dec-2-enoyl-ACP -> NAD + 14-methyl-hexa-decanoyl-ACP in the cytosol_0. 14-methyl-trans-hexa-dec-2-enoyl-ACP:NAD+ oxidoreductase (A-specific) (EC 1.3.1.0), encoded by fig|525281.3.peg.132.
- Malonyl-acyl-carrierprotein- + 4-methyl-pentanoyl-ACP -> CO2 + ACP + 6-methyl-3-oxo-heptanoyl-ACP in the cytosol_0. 4-methyl-pentanoyl-ACP:malonyl-[acyl-carrier-protein] C-acyltransferase (decarboxylating) (EC 2.3.1.0), encoded by (fig|525281.3.peg.381) and (fig|525281.3.peg.385).
- NADPH + H+ + 6-methyl-3-oxo-heptanoyl-ACP <-> NADP + 6-methyl-3-hydroxy-heptanoyl-ACP in the cytosol_0. 6-methyl-3-oxo-heptanoyl-ACP:NADP+ oxidoreductase (EC 1.1.1.0), encoded by (fig|525281.3.peg.383) or (fig|525281.3.peg.1658).
- Malonyl-acyl-carrierprotein- + 6-methyl-heptanoyl-ACP -> CO2 + ACP + 8-methyl-3-oxo-nonanoyl-ACP in the cytosol_0. 6-methyl-heptanoyl-ACP:malonyl-[acyl-carrier-protein] C-acyltransferase (decarboxylating) (EC 2.3.1.0), encoded by (fig|525281.3.peg.385) and (fig|525281.3.peg.381).
- NADPH + H+ + 8-methyl-3-oxo-nonanoyl-ACP <-> NADP + 8-methyl-3-hydroxy-nonanoyl-ACP in the cytosol_0. 8-methyl-3-oxo-nonanoyl-ACP:NADP+ oxidoreductase (EC 1.1.1.0), encoded by (fig|525281.3.peg.1658) or (fig|525281.3.peg.383).
- Malonyl-acyl-carrierprotein- + 12-methyl-tridecanoyl-ACP -> CO2 + ACP + 14-methyl-3-oxo-pentadecanoyl-ACP in the cytosol_0. 12-methyl-tridecanoyl-ACP:malonyl-[acyl-carrier-protein] C-acyltransferase (decarboxylating) (EC 2.3.1.0), encoded by (fig|525281.3.peg.385) and (fig|525281.3.peg.381).
- NADPH + H+ + 14-methyl-3-oxo-pentadecanoyl-ACP <-> NADP + 14-methyl-3-hydroxy-pentadecanoyl-ACP in the cytosol_0. 14-methyl-3-oxo-pentadecanoyl-ACP:NADP+ oxidoreductase (EC 1.1.1.0), encoded by (fig|525281.3.peg.1658) or (fig|525281.3.peg.383).
- Malonyl-acyl-carrierprotein- + 5-methyl-hexanoyl-ACP -> CO2 + ACP + 7-methyl-3-oxo-octanoyl-ACP in the cytosol_0. 5-methyl-hexanoyl-ACP:malonyl-[acyl-carrier-protein] C-acyltransferase (decarboxylating) (EC 2.3.1.0), encoded by (fig|525281.3.peg.385) and (fig|525281.3.peg.381).
- NADPH + H+ + 7-methyl-3-oxo-octanoyl-ACP <-> NADP + 7-methyl-3-hydroxy-octanoyl-ACP in the cytosol_0. 7-methyl-3-oxo-octanoyl-ACP:NADP+ oxidoreductase (EC 1.1.1.0), encoded by (fig|525281.3.peg.383) or (fig|525281.3.peg.1658).
- 7-methyl-3-hydroxy-octanoyl-ACP -> H2O + 7-methyl-trans-oct-2-enoyl-ACP in the cytosol_0. 7-methyl-3-hydroxy-octanoyl-ACP hydro-lyase (EC 4.2.1.0), encoded by unknown gene.
- NADH + H+ + 7-methyl-trans-oct-2-enoyl-ACP -> NAD + 7-methyl-octanoyl-ACP in the cytosol_0. 7-methyl-trans-oct-2-enoyl-ACP:NAD+ oxidoreductase (A-specific) (EC 1.3.1.0), encoded by fig|525281.3.peg.132.
- Malonyl-acyl-carrierprotein- + 4-methyl-hexanoyl-ACP -> CO2 + ACP + 6-methyl-3-oxo-octanoyl-ACP in the cytosol_0. 4-methyl-hexanoyl-ACP:malonyl-[acyl-carrier-protein] C-acyltransferase (decarboxylating) (EC 2.3.1.0), encoded by (fig|525281.3.peg.385) and (fig|525281.3.peg.381).
- NADPH + H+ + 6-methyl-3-oxo-octanoyl-ACP <-> NADP + 6-methyl-3-hydroxy-octanoyl-ACP in the cytosol_0. 6-methyl-3-oxo-octanoyl-ACP:NADP+ oxidoreductase (EC 1.1.1.0), encoded by (fig|525281.3.peg.383) or (fig|525281.3.peg.1658).